Peptide metabolism in Streptococcus pneumoniae SV35
Subsystem of AGORA2 Streptococcus pneumoniae SV35, a genome-scale metabolic model of Streptococcus pneumoniae SV35, version 2.01. It holds 18 reactions and 2 genes.

reaction | equation | compartment | EC | gene rule | PMID
ALAASP1c: Hydrolysis of L-alanyl-L-aspartate | L-alanyl-L-aspartate + Water <-> L-alanine + L-aspartate | cytosol | 3.4.11.23 | CGSSPSV35_RS09355 or CGSSPSV35_RS05475 | -
ALAGLN1c: Hydrolysis of L-alanyl-L-glutamine | L-alanyl-L-glutamine + Water <-> L-alanine + L-glutamine | cytosol | 3.4.11.23 | CGSSPSV35_RS09355 or CGSSPSV35_RS05475 | -
ALAGLU1c: Hydrolysis of L-alanyl-L-glutamate | L-alanyl-L-glutamate + Water <-> L-alanine + L-glutamate | cytosol | 3.4.11.23 | CGSSPSV35_RS09355 or CGSSPSV35_RS05475 | -
ALAGLY1c: Hydrolysis of L-alanylglycine | L-alanylglycine + Water <-> L-alanine + Glycine | cytosol | 3.4.11.23 | CGSSPSV35_RS09355 or CGSSPSV35_RS05475 | -
ALAHIS1c: Hydrolysis of L-alanyl-L-histidine | L-alanyl-L-histidine + Water <-> L-alanine + L-histidine | cytosol | 3.4.11.23 | CGSSPSV35_RS09355 or CGSSPSV35_RS05475 | -
ALALEU1c: Hydrolysis of L-alanyl-L-leucine | L-alanyl-L-leucine + Water <-> L-alanine + L-leucine | cytosol | 3.4.11.23 | CGSSPSV35_RS09355 or CGSSPSV35_RS05475 | -
ALATHR1c: Hydrolysis of L-alanyl-L-threonine | L-alanyl-L-threonine + Water <-> L-alanine + L-threonine | cytosol | 3.4.11.23 | CGSSPSV35_RS09355 or CGSSPSV35_RS05475 | -
METALA1c: Hydrolysis of L-methionyl-L-alanine | Water + L-methionyl-L-alanine <-> L-alanine + L-methionine | cytosol | 3.4.11.23 | CGSSPSV35_RS09355 or CGSSPSV35_RS05475 | -
GLYMET1c: Hydrolysis of Glycyl-L-methionine | Glycyl-L-methionine + Water <-> Glycine + L-methionine | cytosol | 3.4.11.23 | CGSSPSV35_RS09355 or CGSSPSV35_RS05475 | -
GLYASN1c: Hydrolysis of Glycyl-L-asparagine | Glycyl-L-asparagine + Water <-> L-asparagine + Glycine | cytosol | 3.4.11.23 | CGSSPSV35_RS09355 or CGSSPSV35_RS05475 | -
GLYASP1c: Hydrolysis of Glycyl-L-aspartate | Glycyl-L-aspartate + Water <-> L-aspartate + Glycine | cytosol | 3.4.11.23 | CGSSPSV35_RS09355 or CGSSPSV35_RS05475 | -
GLYGLN1c: Hydrolysis of Glycyl-L-glutamine | Glycyl-L-glutamine + Water <-> L-glutamine + Glycine | cytosol | 3.4.11.23 | CGSSPSV35_RS09355 or CGSSPSV35_RS05475 | -
GLYGLU1c: Hydrolysis of Glycyl-L-glutamate | Glycyl-L-glutamate + Water <-> L-glutamate + Glycine | cytosol | 3.4.11.23 | CGSSPSV35_RS09355 or CGSSPSV35_RS05475 | -
GLYLEUHYDROc: Hydrolysis of Glycylleucine | Glycylleucine + Water <-> Glycine + L-leucine | cytosol | 3.4.11.2 | CGSSPSV35_RS09355 or CGSSPSV35_RS05475 | -
GLYPHEHYc: Hydrolysis of Glycylphenylalanine | Glycylphenylalanine + Water <-> Glycine + L-phenylalanine | cytosol | 3.4.11.2 | CGSSPSV35_RS09355 or CGSSPSV35_RS05475 | -
GLYPROPRO1c: Hydrolysis of Prolylglycine | Glycylproline + Water <-> Glycine + L-proline | cytosol | 3.4.13.18 | CGSSPSV35_RS09355 or CGSSPSV35_RS05475 | -
GLYTYR1c: Hydrolysis of Glycyl-L-tyrosine | Glycyl-L-tyrosine + Water <-> Glycine + L-tyrosine | cytosol | 3.4.11.23 | CGSSPSV35_RS09355 or CGSSPSV35_RS05475 | -
AMPTASEGC: Gly-Cys aminopeptidase | Gly-Cys + Water -> L-cysteine + Glycine | cytosol | - | CGSSPSV35_RS09355 or CGSSPSV35_RS05475 | -

Genes: CGSSPSV35_RS09355, CGSSPSV35_RS05475